Pathway: Sulfur cycle - Nocardioides sp. LMS-CY
KEGG pathway nocl01320
Organism: Nocardioides sp. LMS-CY (Prokaryotes > Bacteria > Actinomycetota > Nocardioides)
Projected from a reference pathway through KEGG orthologs, so not all of it need apply to this organism.
Only part of this genome's gene assignments is listed here.
Class: Pathway map

Reactions
  Sulfate => Adenylyl sulfate. ATP + Sulfate <=> Diphosphate + Adenylyl sulfate (R00529, EC 2.7.7.4). Catalysed by sulfate adenylyltransferase subunit 1: cysN (KM427_22705); sulfate adenylyltransferase subunit 2: cysD (KM427_22700).
